pviv (Chenmengpin/computational-biology): Inorganic Ion Transport and Metabolism;Terpenoid metabolism;Purine metabolism
Organism: an organism or community that the file does not name
3 reactions and 3 genes.

reaction | equation | compartment | EC | gene rule | PMID
PPA2: inorganic diphosphatase | H2O + Diphosphate -> H+ + 2 Phosphate | cytosol | 3.6.1.25 | PVX_095420 or PVX_100710 or PVX_117625 | -
PPAc: inorganic diphosphatase | H2O + Diphosphate -> H+ + 2 Phosphate | chloroplast | - | PVX_095420 or PVX_100710 or PVX_117625 | -
PPAm: inorganic diphosphatase | H2O + Diphosphate -> H+ + 2 Phosphate | mitochondrion | 3.6.1.1 | PVX_095420 or PVX_100710 or PVX_117625 | -